One subsystem of 74426.49 (emmamglass/Bacterial_Pathogens_GENRE_Database), a genome-scale metabolic model of Collinsella aerofaciens: 11 reactions and 11 genes.
The model file names no subsystems; reactions are grouped by the subsystem or pathway that their identifiers have in BiGG, VMH, KEGG or MetaCyc, so a group may be only a fragment of its pathway.
Identifiers like caer:CSV91_03425 are KEGG genes, often of other species, which seem to stand in for this genome's matching genes.

1. 1-Deoxy-D-xylulose-5-phosphate isomeroreductase, EC 1.1.1.267
   2-C-methyl-D-erythritol4-phosphate + NADP <-> 1-deoxy-D-xylulose5-phosphate + NADPH + H+  (cytosol)
   Genes: caer:CSV91_03425

2. (E)-4-hydroxy-3-methylbut-2-en-1-yl-diphosphate:oxidized ferredoxin, EC 1.17.7.1
   2-C-methyl-D-erythritol2-4-cyclodiphosphate + 2 H+ + 2 Reducedferredoxin <-> H2O + 1-Hydroxy-2-methyl-2-butenyl 4-diphosphate + 2 Oxidizedferredoxin  (cytosol)
   Genes: caer:CSV91_03415 or azz:DEW08_08080

3. (E)-4-hydroxy-3-methylbut-2-en-1-yl diphosphate reductase, EC 1.17.1.2
   1-Hydroxy-2-methyl-2-butenyl 4-diphosphate + NADH + H+ -> DMAPP + H2O + NAD  (cytosol)
   Genes: caer:CSV91_03025 or mtho:MOTHE_c13140 or piv:NCTC13079_00754

4. Isopentenylpyrophosphate Isomerase, EC 5.3.3.2
   Isopentenyldiphosphate <-> DMAPP  (cytosol)
   Genes: caer:CSV91_07080

5. (2E,6E)-farnesyl diphosphate synthetase, EC 2.5.1.1
   Isopentenyldiphosphate + DMAPP -> PPi + H+ + Geranyldiphosphate  (cytosol)
   Genes: caer:CSV91_06830

6. (2E,6E)-farnesyl diphosphate synthase, EC 2.5.1.10
   Geranyldiphosphate + Isopentenyldiphosphate -> Farnesyldiphosphate + PPi + H+  (cytosol)
   Genes: caer:CSV91_06830

7. Trans,Trans-Farnesyl-Diphosphate:Isopentenyl-Diphosphate Farnesyltranstransferase, EC 2.5.1.29
   Isopentenyldiphosphate + Farnesyldiphosphate -> Geranylgeranyl diphosphate + PPi + H+  (cytosol)
   Genes: caer:CSV91_06830

8. (E)-4-hydroxy-3-methylbut-2-en-1-yl diphosphate reductase, EC 1.17.1.2
   NADPH + H+ + 1-Hydroxy-2-methyl-2-butenyl 4-diphosphate -> H2O + NADP + Isopentenyldiphosphate  (cytosol)
   Genes: caer:CSV91_03025 or mtho:MOTHE_c13140 or piv:NCTC13079_00754

9. Di-Trans,Poly-Cis-Decaprenyl-Diphosphate:Isopentenyl-Diphosphate, EC 2.5.1.31
   7 Isopentenyldiphosphate + trans,trans,cis-Geranylgeranyl diphosphate -> Bactoprenyl diphosphate + 7 PPi + 7 H+  (cytosol)
   Genes: caer:CSV91_03435

10. 2-C-methyl-D-erythritol 2,4-cyclodiphosphate synthase, EC 4.6.1.12
   CMP + 2-C-methyl-D-erythritol2-4-cyclodiphosphate -> 2-phospho-4--cytidine5-diphospho-2-C-methyl-D-erythritol  (cytosol)
   Genes: caer:CSV91_05510

11. Cdp-Me Kinase, EC 2.7.1.148
   ATP + 4--cytidine5-diphospho-2-C-methyl-D-erythritol <-> ADP + H+ + 2-phospho-4--cytidine5-diphospho-2-C-methyl-D-erythritol  (cytosol)
   Genes: caer:CSV91_05580

Subsystem: Terpenoid backbone biosynthesis